Carbohydrate Metabolism in an organism or community that the file does not name
Subsystem of 230a_03182016 (cdanielmachado/kefir_paper), a genome-scale metabolic model of an organism or community that the file does not name. It holds 6 reactions and 5 genes.
The model file names no subsystems; reactions are grouped by the subsystem or pathway that their identifiers have in BiGG, VMH, KEGG or MetaCyc, so a group may be only a fragment of its pathway.

- (S)-2-Acetolactate + H+ => R Acetoin + CO2 in the cytosol. Acetolactate decarboxylase (EC 4.1.1.5), encoded by PROKKA_00459. Rhea 21580, 21581; KEGG R02948; MetaNetX MNXR95270.
- N-Acetyl-D-mannosamine + ATP => N-Acetyl-D-mannosamine 6-phosphate + ADP + H+ in the cytosol. N-acetyl-D-mannosamine kinase, encoded by PROKKA_00766.
- ATP + D-Gluconate => 6-Phospho-D-gluconate + ADP + H+ in the cytosol. Gluconokinase, no gene assigned.
- Alpha D-glucose <=> D-Glucose in the cytosol. Aldose 1-epimerase (EC 5.1.3.3), encoded by PROKKA_01280. MetaNetX MNXR137960.
- 2-Phosphoglycolate + H2O => Glycolate + Phosphate in the cytosol. Phosphoglycolate phosphatase, encoded by PROKKA_01447.
- ATP + D-Ribose => ADP + Alpha-D-Ribose 5-phosphate + H+ in the cytosol. Ribokinase reversible, encoded by PROKKA_00617.